# Arginine biosynthesis - Escherichia coli O157:H7 EC4115 (EHEC)
KEGG pathway ecf00220
Organism: Escherichia coli O157:H7 EC4115 (EHEC) (Prokaryotes > Bacteria > Enterobacteria > Escherichia)
Derived from the reference map by orthology, which does not show that the pathway is active here.
Class: Metabolism > Amino acid metabolism

## Ornithine biosynthesis, glutamate => ornithine (module M00028, complete in this genome)
Step 1: L-Glutamate => N-Acetyl-L-glutamate. Acetyl-CoA + L-Glutamate <=> CoA + N-Acetyl-L-glutamate (R00259, EC 2.3.1.1). Catalysed by amino-acid N-acetyltransferase: argA (ECH74115_4083).
Step 2: N-Acetyl-L-glutamate => N-Acetyl-L-glutamate 5-phosphate. ATP + N-Acetyl-L-glutamate <=> ADP + N-Acetyl-L-glutamate 5-phosphate (R02649, EC 2.7.2.8). Catalysed by acetylglutamate kinase: argB (ECH74115_5419).
Step 3: N-Acetyl-L-glutamate 5-phosphate => N-Acetyl-L-glutamate 5-semialdehyde. N-Acetyl-L-glutamate 5-semialdehyde + Orthophosphate + NADP+ <=> N-Acetyl-L-glutamate 5-phosphate + NADPH + H+ (R03443, EC 1.2.1.38). Catalysed by N-acetyl-gamma-glutamyl-phosphate reductase: argC (ECH74115_5418).
Step 4: N-Acetyl-L-glutamate 5-semialdehyde => N-Acetylornithine. N-Acetylornithine + 2-Oxoglutarate <=> N-Acetyl-L-glutamate 5-semialdehyde + L-Glutamate (R02283, EC 2.6.1.11). Catalysed by acetylornithine/N-succinyldiaminopimelate aminotransferase: argD (ECH74115_4669).
Step 5: N-Acetylornithine => L-Ornithine. N-Acetylornithine + H2O <=> Acetate + L-Ornithine (R00669, EC 3.5.1.16). Catalysed by acetylornithine deacetylase: argE (ECH74115_5417).

## Arginine biosynthesis, ornithine => arginine (module M00844, complete in this genome)
Step 1: Carbamoyl phosphate + L-Ornithine => L-Citrulline. Carbamoyl phosphate + L-Ornithine <=> Orthophosphate + L-Citrulline (R01398, EC 2.1.3.3). Catalysed by ornithine carbamoyltransferase: argF (ECH74115_5775).
Step 2: L-Citrulline + L-Aspartate => N-(L-Arginino)succinate. ATP + L-Citrulline + L-Aspartate <=> AMP + Diphosphate + N-(L-Arginino)succinate (R01954, EC 6.3.4.5). Catalysed by argininosuccinate synthase: argG (ECH74115_4494).
Step 3: N-(L-Arginino)succinate => L-Arginine + Fumarate. N-(L-Arginino)succinate <=> Fumarate + L-Arginine (R01086, EC 4.3.2.1). Catalysed by argininosuccinate lyase: argH (ECH74115_5420).

## Ornithine-ammonia cycle (module M00978, partly present)
Step 1: Ammonia => L-Glutamine. ATP + L-Glutamate + Ammonia <=> ADP + Orthophosphate + L-Glutamine (R00253, EC 6.3.1.2). Catalysed by glutamine synthetase: glnA (ECH74115_5316).
Step 2: L-Glutamine => Carbamoyl phosphate. 2 ATP + L-Glutamine + HCO3- + H2O <=> 2 ADP + Orthophosphate + L-Glutamate + Carbamoyl phosphate (R00575, EC 6.3.5.5). Catalysed by carbamoyl-phosphate synthase large subunit: carB (ECH74115_0036); carbamoyl-phosphate synthase small subunit: carA (ECH74115_0035).
Step 3: Carbamoyl phosphate => L-Citrulline. Reaction R01398 (argF), as in step 1 of module M00844.
Step 4: L-Citrulline => N-(L-Arginino)succinate. Reaction R01954 (argG), as in step 2 of module M00844.
Step 5: N-(L-Arginino)succinate => L-Arginine. Reaction R01086 (argH), as in step 3 of module M00844.
Step 6: L-Arginine => CO2 + Ammonia. Reaction R13308. No gene is listed for this step.

## Further reactions
N-Acetyl-L-citrulline => L-Citrulline. N-Acetyl-L-citrulline + H2O <=> Acetate + L-Citrulline (R09107, EC 3.5.1.16). Catalysed by acetylornithine deacetylase: argE.
Ammonia <=> Carbamoyl phosphate. ATP + Ammonia + HCO3- <=> ADP + Carbamoyl phosphate + H2O (R00150, EC 2.7.2.2). Catalysed by carbamate kinase: ECH74115_0388, ECH74115_4164, arcC (ECH74115_0622).
L-Glutamate <=> Ammonia. L-Glutamate + NADP+ + H2O <=> 2-Oxoglutarate + Ammonia + NADPH + H+ (R00248, EC 1.4.1.4). Catalysed by glutamate dehydrogenase (NADP+): gdhA (ECH74115_2481).
L-Glutamine => Ammonia. L-Glutamine + H2O <=> L-Glutamate + Ammonia (R00256, EC 3.5.1.2, 6.3.5.5). Catalysed by glutaminase: glsA2 (ECH74115_2137), glsA1 (ECH74115_0578); carbamoyl-phosphate synthase large subunit: carB; carbamoyl-phosphate synthase small subunit: carA.
Urea => Ammonia + HCO3-. Urea + 2 H2O <=> HCO3- + 2 Ammonia (R13420, EC 3.5.1.5). Catalysed by urease subunit alpha: ureC (ECH74115_1323); urease subunit beta: ureB (ECH74115_1322); urease subunit gamma: ureA (ECH74115_1321).
2-Oxoglutarate => L-Glutamate. L-Alanine + 2-Oxoglutarate <=> Pyruvate + L-Glutamate (R00258, EC 2.6.1.2). Catalysed by alanine-synthesizing transaminase: ECH74115_3429.
2-Oxoglutarate => L-Glutamate. L-Aspartate + 2-Oxoglutarate <=> Oxaloacetate + L-Glutamate (R00355, EC 2.6.1.1). Catalysed by aspartate aminotransferase: aspC (ECH74115_1089).

## Modules complete in this genome
Ornithine biosynthesis, glutamate => ornithine (M00028)
Arginine biosynthesis, ornithine => arginine (M00844)
